isoprene biosynthesis II (engineered) in an organism or community that the file does not name
Subsystem of filtered-Reactions.tbl (DriesClose/Validation-PaRMMoSaHN), a genome-scale metabolic model of an organism or community that the file does not name. It holds 9 reactions and 7 genes.

reaction | equation | compartment | EC | gene rule | PMID
rxn00178_c0: Acetyl-CoA:acetyl-CoA C-acetyltransferase | 2 Acetyl-CoA <=> CoA + Acetoacetyl-CoA | cytosol | 2.3.1.16, 2.3.1.9 | MAHDIM_08525 or MAHDIM_10125 | -
rxn01454_c0: acetyl-CoA:acetoacetyl-CoA C-acetyltransferase (thioester-hydrolysing, carboxymethyl-forming) | H2O + Acetyl-CoA + Acetoacetyl-CoA => H+ + CoA + HMG-CoA | cytosol | 2.3.3.10, 4.1.3.5 | MAHDIM_08530 | -
rxn01501_c0: (R)-Mevalonate:NADP+ oxidoreductase (CoA acylating) | 2 H+ + 2 NADPH + HMG-CoA => 2 NADP + CoA + Mevalonic acid | cytosol | 1.1.1.34 | MAHDIM_08520 | -
rxn01607_c0: ATP:(R)-mevalonate 5-phosphotransferase | ATP + Mevalonic acid => H+ + ADP + 5-phosphomevalonate | cytosol | 2.7.1.36 | MAHDIM_02650 | -
rxn02322_c0: ATP:(R)-5-phosphomevalonate phosphotransferase | H+ + ATP + 5-phosphomevalonate <=> ADP + 5-diphosphomevalonate | cytosol | 2.7.4.2 | - | -
rxn00829_c0: ATP:(R)-5-diphosphomevalonate carboxy-lyase (adding ATP; isopentenyl-diphosphate-forming) | ATP + 5-diphosphomevalonate => Phosphate + CO2 + ADP + Isopentenyldiphosphate | cytosol | 4.1.1.33 | MAHDIM_02655 | -
rxn00830_c0: Isopentenyl-diphosphate delta3-delta2-isomerase | Isopentenyldiphosphate <=> DMAPP | cytosol | 5.3.3.2 | MAHDIM_02665 | -
rxn00874_c0: butanoyl-CoA:acetyl-CoA C-butanoyltransferase | Acetyl-CoA + Butyryl-CoA <=> CoA + 3-Oxohexanoyl-CoA | cytosol | 2.3.1.9, 2.3.1.16 | MAHDIM_08525 or MAHDIM_10125 | -
rxn13773_c0: Isopentenyl phosphate isomerase | Isopentenyl phosphate <=> DMAP | cytosol | 5.3.3.2 | MAHDIM_02665 | -

Genes: MAHDIM_08525, MAHDIM_10125, MAHDIM_02655, MAHDIM_02665, MAHDIM_08530, MAHDIM_08520, MAHDIM_02650